acetylene degradation in an organism or community that the file does not name
Subsystem of filtered-Reactions.tbl (DriesClose/Validation-PaRMMoSaHN), a genome-scale metabolic model of an organism or community that the file does not name. It holds 19 reactions and 8 genes.

1. acetyl-CoA:phosphate acetyltransferase, EC 2.3.1.8
   Phosphate + Acetyl-CoA <=> CoA + Acetylphosphate  (cytosol)
   Genes: KDHFCO_04030

2. ATP:acetate phosphotransferase, EC 2.7.2.1
   ATP + Acetate <=> ADP + Acetylphosphate  (cytosol)
   Genes: KDHFCO_11885 or KDHFCO_11890

3. Ethanol:NAD+ oxidoreductase, EC 1.1.1.1
   NAD + Ethanol <=> H+ + NADH + Acetaldehyde  (cytosol)
   Genes: KDHFCO_12640

4. Glycerol:NAD+ oxidoreductase, EC 1.1.1.1
   NAD + Glycerol <=> H+ + NADH + D-Glyceraldehyde  (cytosol)
   Genes: KDHFCO_01455 or KDHFCO_01865 or KDHFCO_06540 or KDHFCO_10675 or KDHFCO_12640

5. Retinol:NAD+ oxidoreductase, EC 1.1.1.1
   NAD + Retinol <=> H+ + NADH + Retinal  (cytosol)
   Genes: KDHFCO_12640

6. Propane-1,3-diol:NAD+ 1-oxidoreductase, EC 1.1.1.1
   H+ + NADH + Propanal <=> NAD + Optal  (cytosol)
   Genes: KDHFCO_12640

7. Phenylethylalcohol:NAD+ oxidoreductase, EC 1.1.1.1
   NAD + 2-phenylethanol <=> H+ + NADH + alpha-Tolualdehyde  (cytosol)
   Genes: KDHFCO_12640

8. 4-Hydroxyphenylethanol:NAD+ oxidoreductase, EC 1.1.1.1
   NAD + Tyrosol <=> H+ + NADH + 4-Hydroxyphenylacetaldehyde  (cytosol)
   Genes: KDHFCO_12640

9. rxn03282, EC 1.1.1.1
   NAD + 5beta-Cholestane-3alpha,7alpha,26-triol <=> H+ + NADH + 3alpha,7alpha-Dihydroxy-5beta-cholestan-26-al  (cytosol)
   Genes: KDHFCO_12640

10. 3,4-Dihydroxyphenylethyleneglycol:NAD+ oxidoreductase, EC 1.1.1.1
   NAD + 3,4-Dihydroxyphenylethyleneglycol <=> H+ + NADH + 3,4-Dihydroxymandelaldehyde  (cytosol)
   Genes: KDHFCO_12640

11. 3-Methylbutanol:NAD(P) oxidoreductase, EC 1.1.1.1
   NAD + Isoamyl alcohol <=> H+ + NADH + 3-Methylbutanal  (cytosol)
   Genes: KDHFCO_12640

12. 1-hydroxymethylnaphthalene:NAD+ oxidoreductase, EC 1.1.1.1
   NAD + 1-Naphthalenemethanol <=> H+ + NADH + 1-Naphthaldehyde  (cytosol)
   Genes: KDHFCO_12640

13. (2-naphthyl)methanol:NAD+ oxidoreductase, EC 1.1.1.1
   NAD + (2-Naphthyl)methanol <=> H+ + NADH + 2-Naphthaldehyde  (cytosol)
   Genes: KDHFCO_12640

14. Trichloroethanol:NAD+ oxidoreductase, EC 1.1.1.1
   H+ + NADH + Chloral hydrate => H2O + NAD + Trichloroethanol  (cytosol)
   Genes: KDHFCO_12640

15. alcophosphamide:NAD+ oxidoreductase, EC 1.1.1.1
   H+ + NADH + Aldophosphamide <=> NAD + Alcophosphamide  (cytosol)
   Genes: KDHFCO_12640

16. 2-phenyl-1,3-propanediol monocarbamate:NAD+ oxidoreductase, EC 1.1.1.1
   NAD + 2-Phenyl-1,3-propanediol monocarbamate <=> H+ + NADH + 3-Carbamoyl-2-phenylpropionaldehyde  (cytosol)
   Genes: KDHFCO_12640

17. 4-hydroxy-5-phenyltetrahydro-1,3-oxazin-2-one:NAD+ oxidoreductase, EC 1.1.1.1
   NAD + 4-Hydroxy-5-phenyltetrahydro-1,3-oxazin-2-one <=> H+ + NADH + 5-Phenyl-1,3-oxazinane-2,4-dione  (cytosol)
   Genes: KDHFCO_12640

18. trans-3-Chloro-2-propene-1-ol:NAD+ oxidoreductase, EC 1.1.1.1
   NAD + trans-3-Chloro-2-propene-1-ol <=> H+ + NADH + 3-Chloroallyl aldehyde  (cytosol)
   Genes: KDHFCO_12640

19. cis-3-Chloro-2-propene-1-ol:NAD+ oxidoreductase, EC 1.1.1.1
   NAD + cis-3-Chloro-2-propene-1-ol <=> H+ + NADH + cis-3-Chloroallyl aldehyde  (cytosol)
   Genes: KDHFCO_12640

Genes: KDHFCO_04030, KDHFCO_11885, KDHFCO_11890, KDHFCO_12640, KDHFCO_01455, KDHFCO_01865, KDHFCO_06540, KDHFCO_10675